# One carbon pool by folate - Aeromonas sp. CU5
KEGG pathway aem00670
Organism: Aeromonas sp. CU5 (Prokaryotes > Bacteria > other Gammaproteobacteria > Aeromonas)
Projected from a reference pathway through KEGG orthologs, so not all of it need apply to this organism.
Class: Metabolism > Metabolism of cofactors and vitamins

## C1-unit interconversion, prokaryotes (module M00140, complete in this genome)
Step 1: Tetrahydrofolate <=> 5,10-Methylenetetrahydrofolate. 5,10-Methylenetetrahydrofolate + Glycine + H2O <=> Tetrahydrofolate + L-Serine (R00945, EC 2.1.2.1). Catalysed by glycine hydroxymethyltransferase: glyA (CK911_00120).
Step 2: 5,10-Methylenetetrahydrofolate <=> 5,10-Methenyltetrahydrofolate. 5,10-Methylenetetrahydrofolate + NADP+ <=> 5,10-Methenyltetrahydrofolate + NADPH (R01220, EC 1.5.1.5). Catalysed by methylenetetrahydrofolate dehydrogenase (NADP+) / methenyltetrahydrofolate cyclohydrolase: CK911_05530.
Step 3: 5,10-Methenyltetrahydrofolate <=> 10-Formyltetrahydrofolate. 5,10-Methenyltetrahydrofolate + H2O <=> 10-Formyltetrahydrofolate + H+ (R01655, EC 3.5.4.9). Catalysed by methylenetetrahydrofolate dehydrogenase (NADP+) / methenyltetrahydrofolate cyclohydrolase: CK911_05530.
Step 4: 10-Formyltetrahydrofolate <=> Tetrahydrofolate. Tetrahydrofolate + Formate + ATP <=> ADP + Orthophosphate + 10-Formyltetrahydrofolate (R00943, EC 6.3.4.3). Catalysed by formate--tetrahydrofolate ligase: CK911_02890.

## Methionine degradation (module M00035, partly present)
Step 1: L-Methionine => S-Adenosyl-L-methionine. Orthophosphate + Diphosphate + S-Adenosyl-L-methionine <=> ATP + L-Methionine + H2O (R00177, EC 2.5.1.6). Catalysed by S-adenosylmethionine synthetase: CK911_11845.
Step 2: S-Adenosyl-L-methionine => S-Adenosyl-L-homocysteine. Reaction R04858. No gene is listed for this step.
Step 3: S-Adenosyl-L-homocysteine => L-Homocysteine. S-Adenosyl-L-homocysteine + H2O <=> Adenosine + L-Homocysteine (R00192, EC 3.13.2.1). Catalysed by adenosylhomocysteinase: CK911_02915.
Step 4: L-Serine + L-Homocysteine => L-Cystathionine. Reaction R01290. No gene is listed for this step.

## Further reactions
* 5-Methyltetrahydrofolate <=> Tetrahydrofolate. 5-Methyltetrahydrofolate + L-Homocysteine <=> Tetrahydrofolate + L-Methionine (R00946, EC 2.1.1.13). Catalysed by 5-methyltetrahydrofolate--homocysteine methyltransferase: CK911_19005.
* Tetrahydrofolate <=> 5,10-Methylenetetrahydrofolate. [Protein]-S8-aminomethyldihydrolipoyllysine + Tetrahydrofolate <=> Dihydrolipoylprotein + 5,10-Methylenetetrahydrofolate + Ammonia (R04125, EC 2.1.2.10). Catalysed by glycine cleavage system T protein (aminomethyltransferase): gcvT (CK911_04595).
* 5,10-Methylenetetrahydrofolate <=> Dihydrofolate. dUMP + 5,10-Methylenetetrahydrofolate <=> Dihydrofolate + dTMP (R02101, EC 2.1.1.45). Catalysed by thymidylate synthase: CK911_19910.
* Dihydrofolate <=> Tetrahydrofolate. Tetrahydrofolate + NAD+ <=> Dihydrofolate + NADH + H+ (R00936, EC 1.5.1.3). Catalysed by dihydrofolate reductase: CK911_12690; dihydromonapterin reductase / dihydrofolate reductase: CK911_15975.
* Dihydrofolate <=> Tetrahydrofolate. Tetrahydrofolate + NADP+ <=> Dihydrofolate + NADPH + H+ (R00939, EC 1.5.1.3). Catalysed by dihydrofolate reductase: CK911_12690; dihydromonapterin reductase / dihydrofolate reductase: CK911_15975.
* 5,10-Methylenetetrahydrofolate => 5-Methyltetrahydrofolate. 5-Methyltetrahydrofolate + NAD+ <=> 5,10-Methylenetetrahydrofolate + NADH + H+ (R07168, EC 1.5.1.54). Catalysed by methylenetetrahydrofolate reductase (NADH): metF (CK911_14405).
* 5,10-Methenyltetrahydrofolate => Folinic acid. Folinic acid <=> 5,10-Methenyltetrahydrofolate + H2O (R02300, EC 2.1.2.10). Catalysed by glycine cleavage system T protein (aminomethyltransferase): gcvT.
* Folinic acid => 5,10-Methenyltetrahydrofolate. ATP + Folinic acid + H+ <=> ADP + Orthophosphate + 5,10-Methenyltetrahydrofolate (R02301, EC 6.3.3.2). Catalysed by 5-formyltetrahydrofolate cyclo-ligase: CK911_09670.
* 5,10-Methenyltetrahydrofolate => Tetrahydrofolate. 5'-Phosphoribosylglycinamide + 5,10-Methenyltetrahydrofolate + H2O <=> 5'-Phosphoribosyl-N-formylglycinamide + Tetrahydrofolate (R04326, EC 2.1.2.2). Catalysed by phosphoribosylglycinamide formyltransferase 1: CK911_04080.
* 10-Formyltetrahydrofolate => Tetrahydrofolate. 10-Formyltetrahydrofolate + H2O <=> Formate + Tetrahydrofolate (R00944, EC 3.5.1.10). Catalysed by formyltetrahydrofolate deformylase: purU (CK911_03275).
* 10-Formyltetrahydrofolate <=> Tetrahydrofolate. 10-Formyltetrahydrofolate + 5'-Phosphoribosylglycinamide <=> Tetrahydrofolate + 5'-Phosphoribosyl-N-formylglycinamide (R04325, EC 2.1.2.2). Catalysed by phosphoribosylglycinamide formyltransferase 1: CK911_04080.
* 10-Formyltetrahydrofolate <=> Tetrahydrofolate. 10-Formyltetrahydrofolate + 1-(5'-Phosphoribosyl)-5-amino-4-imidazolecarboxamide <=> Tetrahydrofolate + 1-(5'-Phosphoribosyl)-5-formamido-4-imidazolecarboxamide (R04560, EC 2.1.2.3). Catalysed by phosphoribosylaminoimidazolecarboxamide formyltransferase / IMP cyclohydrolase: purH (CK911_20305).
* Folate => Tetrahydrofolate. Tetrahydrofolate + 2 NAD+ <=> Folate + 2 NADH + 2 H+ (R00937, EC 1.5.1.3). Catalysed by dihydrofolate reductase: CK911_12690.
* Folate => Tetrahydrofolate. Tetrahydrofolate + 2 NADP+ <=> Folate + 2 NADPH + 2 H+ (R00940, EC 1.5.1.3). Catalysed by dihydrofolate reductase: CK911_12690.
* Folate <=> Dihydrofolate. Dihydrofolate + NAD+ <=> Folate + NADH + H+ (R02235, EC 1.5.1.3). Catalysed by dihydrofolate reductase: CK911_12690.
* Folate <=> Dihydrofolate. Dihydrofolate + NADP+ <=> Folate + NADPH + H+ (R02236, EC 1.5.1.3). Catalysed by dihydrofolate reductase: CK911_12690.

## Other genes on the map
* CK911_04605: glycine dehydrogenase (aminomethyl-transferring) [K00281; EC 1.4.4.2]
* lpdA (CK911_14755): dihydrolipoyl dehydrogenase [K00382; EC 1.8.1.4]
* gcvH (CK911_04600): glycine cleavage system protein H [K02437]

## Modules complete in this genome
* Tetrahydrofolate biosynthesis, GTP => THF (M00126)
* C1-unit interconversion, prokaryotes (M00140)
* Glycine cleavage system (M00621)
